PEP-dependent transporter in an organism or community that the file does not name
Subsystem of SRR9220463.asm1 (Gibbons-Lab/2021_microbiome_course_data), a genome-scale metabolic model of an organism or community that the file does not name. It holds 5 reactions and 12 genes.
The model file names no subsystems; reactions are grouped by the subsystem or pathway that their identifiers have in BiGG, VMH, KEGG or MetaCyc, so a group may be only a fragment of its pathway.

1. CELLBpts_2
   Cellobiose [extracellular space] + 2 H+ [cytosol] + Phosphoenolpyruvate [cytosol] -> Cellobiose 6 phosphate C12H21O14P [cytosol] + Pyruvate [cytosol]
   Genes: k141_258_126 or (k141_258_126 and k141_258_127) or (k141_258_125 and k141_258_126 and k141_258_127)

2. DACHpts
   Diacetylchitobiose [extracellular space] + Phosphoenolpyruvate [cytosol] -> Diacetylchitobiose-6-phosphate [cytosol] + Pyruvate [cytosol]
   Genes: k141_258_125 and k141_258_126

3. GLCADpts
   Alpha D-glucose [extracellular space] + Phosphoenolpyruvate [cytosol] -> Alpha-D-glucose 6 phosphate [cytosol] + Pyruvate [cytosol]
   Genes: k141_159_49 or k141_167_19 or (k141_167_19 and k141_186_82) or (k141_186_82 and k141_258_10)

4. D-sorbitol transport via PEP:Pyr PTS
   Phosphoenolpyruvate [cytosol] + D-Sorbitol [extracellular space] -> Pyruvate [cytosol] + D-Sorbitol 6-phosphate [cytosol]
   Genes: k141_186_83 or (k141_254_296 and k141_254_297) or (k141_254_296 and k141_254_297 and k141_254_298)

5. TGTpts
   Phosphoenolpyruvate [cytosol] + Tagatose [extracellular space] -> Pyruvate [cytosol] + D-Tagatose 6-phosphate [cytosol]
   Genes: k141_240_84